One subsystem of Path2Models BMID000000142342, a genome-scale metabolic model of Lactobacillus helveticus (strain H10): 2 reactions and 2 genes.
The model assigns no subsystems; reactions are grouped by the KEGG pathway of their KEGG reaction, so a group may be only a fragment of its pathway. Arrows are two-way because the pipeline did not curate directions.

1. 4-hydroxy-3-polyprenylbenzoate carboxy-lyase, EC 4.1.1.-
   H(+) + 4-Hydroxy-3-polyprenylbenzoate <-> CO(2) + 2-Polyprenylphenol  (intracellular)
   Genes: LBHH_0980 or LBHH_0981
   KEGG R04985

2. 3-octaprenyl-4-hydroxybenzoate carboxy-lyase, EC 4.1.1.-
   H(+) + 4-hydroxy-3-octaprenylbenzoate <-> CO(2) + 2-octaprenylphenol  (intracellular)
   Genes: LBHH_0980 or LBHH_0981
   KEGG R04986

Genes: LBHH_0980, LBHH_0981

Subsystem: Ubiquinone and other terpenoid-quinone biosynthesis